D-Amino acid metabolism - Listeria monocytogenes 07PF0776 (serotype 4b)
KEGG pathway lmp00470
Organism: Listeria monocytogenes 07PF0776 (serotype 4b) (Prokaryotes > Bacteria > Bacilli > Listeria)
Genes are placed on KEGG's reference pathway by orthology. The organism may not use every step.
Class: Metabolism > Metabolism of other amino acids

Reactions
  D-Ornithine <=> 5-Amino-2-oxopentanoic acid. D-Ornithine + 2-Oxo acid <=> 5-Amino-2-oxopentanoic acid + D-Amino acid (R02459, EC 2.6.1.21). Catalysed by D-alanine transaminase: MUO_08320.
  D-Arginine <=> 5-Guanidino-2-oxopentanoate. D-Arginine + 2-Oxo acid <=> 5-Guanidino-2-oxopentanoate + D-Amino acid (R02924, EC 2.6.1.21). Catalysed by D-alanine transaminase: MUO_08320.
  L-Alanine <=> D-Alanine (R00401, EC 5.1.1.1). Catalysed by alanine racemase: MUO_04695.
  D-Alanine <=> Pyruvate. D-Alanine + 2-Oxoglutarate <=> Pyruvate + D-Glutamate (R01148, EC 2.6.1.21). Catalysed by D-alanine transaminase: MUO_08320.
  D-Alanine => D-Alanyl-D-alanine. ATP + 2 D-Alanine <=> ADP + Orthophosphate + D-Alanyl-D-alanine (R01150, EC 6.3.2.4). Catalysed by D-alanine-D-alanine ligase: ddl (MUO_04535).
  D-Alanine <=> Pyruvate. D-Amino acid + Pyruvate <=> 2-Oxo acid + D-Alanine (R01344, EC 2.6.1.21). Catalysed by D-alanine transaminase: MUO_08320.
  D-Alanine => O-D-Alanyl-poly(ribitol phosphate). ATP + D-Alanine + Poly(ribitol phosphate) <=> AMP + Diphosphate + O-D-Alanyl-poly(ribitol phosphate) (R02718, EC 6.1.1.13). Catalysed by D-alanine--poly(phosphoribitol) ligase subunit 1: MUO_05140; D-alanine--poly(phosphoribitol) ligase subunit 2: MUO_05130.
  D-Glutamine => D-Glutamate. D-Glutamine + H2O <=> D-Glutamate + Ammonia (R01579, EC 3.5.1.2). Catalysed by phosphoribosylformylglycinamidine synthase subunit PurQ / glutaminase: MUO_09090.
  D-Glutamate => UDP-N-acetylmuramoyl-L-alanyl-D-glutamate. ATP + UDP-N-acetylmuramoyl-L-alanine + D-Glutamate <=> ADP + Orthophosphate + UDP-N-acetylmuramoyl-L-alanyl-D-glutamate (R02783, EC 6.3.2.9). Catalysed by UDP-N-acetylmuramoylalanine--D-glutamate ligase: murD (MUO_10450).
  L-Glutamate <=> D-Glutamate (R00260, EC 5.1.1.3). Catalysed by glutamate racemase: MUO_06380.
  D-Phenylalanine <=> Phenylpyruvate. D-Phenylalanine + 2-Oxoglutarate <=> Phenylpyruvate + D-Glutamate (R01582, EC 2.6.1.21). Catalysed by D-alanine transaminase: MUO_08320.
  LL-2,6-Diaminoheptanedioate <=> meso-2,6-Diaminoheptanedioate (R02735, EC 5.1.1.7). Catalysed by diaminopimelate epimerase: dapF (MUO_10320).
  meso-2,6-Diaminoheptanedioate => L-Lysine. meso-2,6-Diaminoheptanedioate <=> L-Lysine + CO2 (R00451, EC 4.1.1.20). Catalysed by diaminopimelate decarboxylase: MUO_10015.
  D-Lysine => 6-Amino-2-oxohexanoate. D-Lysine + 2-Oxo acid <=> 6-Amino-2-oxohexanoate + D-Amino acid (R02851, EC 2.6.1.21). Catalysed by D-alanine transaminase: MUO_08320.
